One subsystem of Path2Models BMID000000142300, a genome-scale metabolic model of Chlamydia trachomatis A/7249: 12 reactions and 16 genes.
The model assigns no subsystems; reactions are grouped by the KEGG pathway of their KEGG reaction, so a group may be only a fragment of its pathway. Arrows are two-way because the pipeline did not curate directions.

1. R05146, EC 2.3.1.-
   (KDO)2-(lauroyl)-lipid IVA + holo-[acyl-carrier protein] ⇌ a dodecanoyl-[acp] + (KDO)2-lipid IVA  (intracellular)
   Genes: A7249_00011 or MetaCyc_GJU4_11_MONOMER
   KEGG R05146

2. CMP-3-deoxy-D-manno-oct-2-ulosonate:(KDO)-lipid IVA 3-deoxy-D-manno-oct-2-ulosonate transferase, EC 2.4.99.13
   H(+) + CMP + (KDO)2-lipid IVA ⇌ (KDO)-lipid IVA + CMP-3-deoxy-D-manno-octulosonate  (intracellular)
   Genes: A7249_00222 or MetaCyc_GJU4_219_MONOMER
   KEGG R05074, R06285

3. CTP:3-deoxy-D-manno-octulosonate cytidylyltransferase, EC 2.7.7.38
   H(+) + diphosphate(3-) + CMP-3-deoxy-D-manno-octulosonate ⇌ CTP(3-) + 3-deoxy-D-manno-octulosonate  (intracellular)
   Genes: A7249_00194 or MetaCyc_GJU4_191_MONOMER
   KEGG R03351

4. 3-Deoxy-D-manno-octulosonate-8-phosphate 8-phosphohydrolase, EC 3.1.3.45
   phosphate + 3-deoxy-D-manno-octulosonate ⇌ 8-phosphonato-3-deoxy-D-manno-oct-2-ulosonate(3-) + H2O  (intracellular)
   KEGG R03350

5. phosphoenolpyruvate:D-arabinose-5-phosphate C-(1-carboxyvinyl)transferase (phosphate-hydrolysing, 2-carboxy-2-oxoethyl-forming), EC 2.5.1.55, 4.1.2.16
   D-arabinose 5-phosphate + H2O + phosphoenolpyruvate ⇌ 8-phosphonato-3-deoxy-D-manno-oct-2-ulosonate(3-) + phosphate  (intracellular)
   Genes: A7249_00701 or MetaCyc_GJU4_691_MONOMER
   KEGG R03254

6. CMP-3-deoxy-D-manno-oct-2-ulosonate:lipid IVA 3-deoxy-D-manno-oct-2-ulosonate transferase, EC 2.4.99.12
   H(+) + (KDO)-lipid IVA + CMP ⇌ lipid IVA(4-) + CMP-3-deoxy-D-manno-octulosonate  (intracellular)
   Genes: A7249_00222 or MetaCyc_GJU4_219_MONOMER
   KEGG R04658

7. ATP:2,3,2',3'-tetrakis(3-hydroxytetradecanoyl)-D-glucosaminyl-beta-D-1,6-glucosaminyl-alpha-phosphate 4-O'-phosphotransferase, EC 2.7.1.130
   H(+) + lipid IVA(4-) + ADP ⇌ lipid A disaccharide + ATP  (intracellular)
   Genes: A7249_00429 or MetaCyc_GJU4_424_MONOMER
   KEGG R04657

8. UDP-2,3-bis(3-hydroxytetradecanoyl)glucosamine:2,3-bis-(3-hydroxytetradecanoyl)-alpha-D-glucosaminyl-1-phosphate 2,3-bis(3-hydroxytetradecanoyl)-glucosaminyltransferase, EC 2.4.1.182
   H(+) + lipid A disaccharide + UDP ⇌ UDP-2,3-bis(3-hydroxytetradecanoyl)-D-glucosamine(2-) + lipid X(2-)  (intracellular)
   Genes: A7249_00438 or MetaCyc_GJU4_433_MONOMER
   KEGG R04606

9. UDP-2,3-bis[(3R)-3-hydroxymyristoyl]-alpha-D-glucosamine 2,3-bis[(3R)-3-hydroxymyristoyl]-beta-D-glucosaminyl 1-phosphate phosphohydrolase, EC 3.6.1.54
   2 H(+) + lipid X(2-) + UMP(2-) ⇌ UDP-2,3-bis(3-hydroxytetradecanoyl)-D-glucosamine(2-) + H2O  (intracellular)
   KEGG R04549

10. (3R)-3-hydroxymyristoyl-[acyl-carrier protein]:UDP-3-O-[(3R)-3-hydroxymyristoyl]-alpha-D-glucosamine N-acetyltransferase, EC 2.3.1.191
   UDP-2,3-bis(3-hydroxytetradecanoyl)-D-glucosamine(2-) + holo-[acyl-carrier protein] ⇌ (3R)-3-Hydroxytetradecanoyl-[acyl-carrier protein] + UDP-3-O-[(3R)-3-hydroxytetradecanoyl]-D-glucosamine(1-)  (intracellular)
   Genes: A7249_00259
   KEGG R04550

11. (R)-3-Hydroxytetradecanoly-[acyl-carrier-protein]:UDP-N-acetyl-glucosamine 3-O-(3-hydroxytetradecanoyl)transferase, EC 2.3.1.129
   UDP-3-O-[(3R)-3-hydroxytetradecanoyl]-N-acetyl-alpha-D-glucosamine + holo-[acyl-carrier protein] ⇌ (3R)-3-Hydroxytetradecanoyl-[acyl-carrier protein] + UDP-N-acetyl-alpha-D-glucosamine(2-)  (intracellular)
   Genes: A7249_00570
   KEGG R04567

12. UDP-3-O-[(3R)-3-hydroxymyristoyl]-N-acetylglucosamine amidohydrolase, EC 3.5.1.108
   H2O + UDP-3-O-[(3R)-3-hydroxytetradecanoyl]-N-acetyl-alpha-D-glucosamine ⇌ UDP-3-O-[(3R)-3-hydroxytetradecanoyl]-D-glucosamine(1-) + acetate  (intracellular)
   Genes: A7249_00572 or MetaCyc_GJU4_564_MONOMER
   KEGG R04587

Genes: A7249_00194, MetaCyc_GJU4_191_MONOMER, A7249_00429, MetaCyc_GJU4_424_MONOMER, A7249_00438, MetaCyc_GJU4_433_MONOMER, A7249_00011, MetaCyc_GJU4_11_MONOMER, A7249_00222, MetaCyc_GJU4_219_MONOMER, A7249_00701, MetaCyc_GJU4_691_MONOMER, A7249_00259, A7249_00572, MetaCyc_GJU4_564_MONOMER, A7249_00570

Subsystem: Lipopolysaccharide biosynthesis